One subsystem of BiGGr 562_15193, a genome-scale metabolic model of Escherichia coli (genome 562.15193): 365 reactions and 263 genes (part 3 of 3).

242. propanal transport via channel (periplasm)
   propanal [cytosol] ⇌ propanal [periplasm]

243. D-Glucosamine 6-phosphate transport via phosphate antiport (periplasm)
   alpha-D-glucosamine 6-phosphate(1-) [periplasm] + 2 phosphate [cytosol] → alpha-D-glucosamine 6-phosphate(1-) [cytosol] + 2 phosphate [periplasm]
   Genes: EGCKKBID_02688

244. Phosphatidylethanolamine transport via ABC system (n-C14:1, periplasm)
   Phosphatidylethanolamine (ditetradec-7-enoyl, n-C14:1) [cytosol] + ATP(4-) [cytosol] + H2O [cytosol] → Phosphatidylethanolamine (ditetradec-7-enoyl, n-C14:1) [periplasm] + ADP(3-) [cytosol] + hydron [cytosol] + phosphate [cytosol]
   Genes: EGCKKBID_04521

245. phosphatidylethanolamine transport via ABC system (n-C16:0, periplasm)
   ATP(4-) [cytosol] + H2O [cytosol] + 1,2-dihexadecanoyl-sn-glycero-3-phosphoethanolamine zwitterion [cytosol] → ADP(3-) [cytosol] + hydron [cytosol] + 1,2-dihexadecanoyl-sn-glycero-3-phosphoethanolamine zwitterion [periplasm] + phosphate [cytosol]
   Genes: EGCKKBID_04521

246. Phosphatidylethanolamine transport via ABC system (n-C16:1, periplasm)
   Phosphatidylethanolamine (dihexadec-9enoyl, n-C16:1) [cytosol] + ATP(4-) [cytosol] + H2O [cytosol] → Phosphatidylethanolamine (dihexadec-9enoyl, n-C16:1) [periplasm] + ADP(3-) [cytosol] + hydron [cytosol] + phosphate [cytosol]
   Genes: EGCKKBID_04521

247. Phosphatidylglycerol transport via ABC system (n-C14:0, periplasm)
   Phosphatidylglycerol (ditetradecanoyl, n-C14:0) [cytosol] + ATP(4-) [cytosol] + H2O [cytosol] → Phosphatidylglycerol (ditetradecanoyl, n-C14:0) [periplasm] + ADP(3-) [cytosol] + hydron [cytosol] + phosphate [cytosol]
   Genes: EGCKKBID_04521

248. Phosphatidylglycerol transport via ABC system (n-C14:1, periplasm)
   Phosphatidylglycerol (ditetradec-7-enoyl, n-C14:1) [cytosol] + ATP(4-) [cytosol] + H2O [cytosol] → Phosphatidylglycerol (ditetradec-7-enoyl, n-C14:1) [periplasm] + ADP(3-) [cytosol] + hydron [cytosol] + phosphate [cytosol]
   Genes: EGCKKBID_04521

249. 1,2 diacylglycerol transport via flipping (periplasm to cytoplasm, n-C14:0)
   1,2 ditetradecanoylglycerol [periplasm] → 1,2 ditetradecanoylglycerol [cytosol]

250. Phosphatidylglycerol transport via ABC system (n-C18:0, periplasm)
   Phosphatidylglycerol (dioctadecanoyl, n-C18:0) [cytosol] + ATP(4-) [cytosol] + H2O [cytosol] → Phosphatidylglycerol (dioctadecanoyl, n-C18:0) [periplasm] + ADP(3-) [cytosol] + hydron [cytosol] + phosphate [cytosol]
   Genes: EGCKKBID_04521

251. 1,2 diacylglycerol transport via flipping (periplasm to cytoplasm, n-C16:0)
   1,2-dipalmitoyl-sn-glycerol [periplasm] → 1,2-dipalmitoyl-sn-glycerol [cytosol]

252. Phosphatidylglycerol transport via ABC system (n-C18:1, periplasm)
   Phosphatidylglycerol (dioctadec-11-enoyl, n-C18:1) [cytosol] + ATP(4-) [cytosol] + H2O [cytosol] → Phosphatidylglycerol (dioctadec-11-enoyl, n-C18:1) [periplasm] + ADP(3-) [cytosol] + hydron [cytosol] + phosphate [cytosol]
   Genes: EGCKKBID_04521

253. Phosphatidylglycerophosphate transport via ABC system (n-C14:1, periplasm)
   Phosphatidylglycerophosphate (ditetradec-7-enoyl, n-C14:1) [cytosol] + ATP(4-) [cytosol] + H2O [cytosol] → Phosphatidylglycerophosphate (ditetradec-7-enoyl, n-C14:1) [periplasm] + ADP(3-) [cytosol] + hydron [cytosol] + phosphate [cytosol]
   Genes: EGCKKBID_04521

254. Phosphatidylglycerophosphate transport via ABC system (n-C16:0, periplasm)
   Phosphatidylglycerophosphate (dihexadecanoyl, n-C16:0) [cytosol] + ATP(4-) [cytosol] + H2O [cytosol] → Phosphatidylglycerophosphate (dihexadecanoyl, n-C16:0) [periplasm] + ADP(3-) [cytosol] + hydron [cytosol] + phosphate [cytosol]
   Genes: EGCKKBID_04521

255. 1,2 diacylglycerol transport via flipping (periplasm to cytoplasm, n-C18:0)
   1,2-dioctadecanoyl-sn-glycerol [periplasm] → 1,2-dioctadecanoyl-sn-glycerol [cytosol]

256. Phosphatidylglycerophosphate transport via ABC system (n-C18:0, periplasm)
   Phosphatidylglycerophosphate (dioctadecanoyl, n-C18:0) [cytosol] + ATP(4-) [cytosol] + H2O [cytosol] → Phosphatidylglycerophosphate (dioctadecanoyl, n-C18:0) [periplasm] + ADP(3-) [cytosol] + hydron [cytosol] + phosphate [cytosol]
   Genes: EGCKKBID_04521

257. phosphatidate transport via ABC system (n-C14:0, periplasm)
   ATP(4-) [cytosol] + H2O [cytosol] + 1,2-dimyrsitoylphosphatidate(2-) [cytosol] → ADP(3-) [cytosol] + hydron [cytosol] + 1,2-dimyrsitoylphosphatidate(2-) [periplasm] + phosphate [cytosol]
   Genes: EGCKKBID_04521

258. 1,2 diacylglycerol transport via flipping (periplasm to cytoplasm, n-C12:0)
   1,2-dilauroyl-sn-glycerol [periplasm] → 1,2-dilauroyl-sn-glycerol [cytosol]

259. Phosphatidylglycerol transport via ABC system (n-C12:0, periplasm)
   Phosphatidylglycerol (didodecanoyl, n-C12:0) [cytosol] + ATP(4-) [cytosol] + H2O [cytosol] → Phosphatidylglycerol (didodecanoyl, n-C12:0) [periplasm] + ADP(3-) [cytosol] + hydron [cytosol] + phosphate [cytosol]
   Genes: EGCKKBID_04521

260. Phosphatidylethanolamine transport via ABC system (n-C14:0, periplasm)
   Phosphatidylethanolamine (ditetradecanoyl, n-C14:0) [cytosol] + ATP(4-) [cytosol] + H2O [cytosol] → Phosphatidylethanolamine (ditetradecanoyl, n-C14:0) [periplasm] + ADP(3-) [cytosol] + hydron [cytosol] + phosphate [cytosol]
   Genes: EGCKKBID_04521

261. 2-Acyl-sn-glycero-3-phosphoethanolamine (n-C14:0) transporter via facilitated diffusion (periplasm)
   PE(0:0/14:0) [periplasm] → PE(0:0/14:0) [cytosol]
   Genes: EGCKKBID_01859

262. 2-Acyl-sn-glycero-3-phosphoethanolamine (n-C16:0) transporter via facilitated diffusion (periplasm)
   2-hexadecanoyl-sn-glycero-3-phosphoethanolamine zwitterion [periplasm] → 2-hexadecanoyl-sn-glycero-3-phosphoethanolamine zwitterion [cytosol]
   Genes: EGCKKBID_01859

263. 2-Acyl-sn-glycero-3-phosphoethanolamine (n-C18:0) transporter via facilitated diffusion (periplasm)
   2-octadecanoyl-sn-glycero-3-phosphoethanolamine [periplasm] → 2-octadecanoyl-sn-glycero-3-phosphoethanolamine [cytosol]
   Genes: EGCKKBID_01859

264. 2-Acyl-sn-glycero-3-phosphoethanolamine (n-C14:1) transporter via facilitated diffusion (periplasm)
   2-Acyl-sn-glycero-3-phosphoethanolamine (n-C14:1) [periplasm] → 2-Acyl-sn-glycero-3-phosphoethanolamine (n-C14:1) [cytosol]
   Genes: EGCKKBID_01859

265. 2-Acyl-sn-glycero-3-phosphoethanolamine (n-C16:1) transporter via facilitated diffusion (periplasm)
   2-Acyl-sn-glycero-3-phosphoethanolamine (n-C16:1) [periplasm] → 2-Acyl-sn-glycero-3-phosphoethanolamine (n-C16:1) [cytosol]
   Genes: EGCKKBID_01859

266. 2-Acyl-sn-glycero-3-phosphatidate (n-C16:1) transporter via facilitated diffusion (periplasm)
   2-hexadec-9-enoyl-sn-glycerol 3-phosphate [periplasm] → 2-hexadec-9-enoyl-sn-glycerol 3-phosphate [cytosol]
   Genes: EGCKKBID_01859

267. 2-Acyl-sn-glycero-3-phosphatidate (n-C18:1) transporter via facilitated diffusion (periplasm)
   2-octadec-11-enoyl-sn-glycerol 3-phosphate [periplasm] → 2-octadec-11-enoyl-sn-glycerol 3-phosphate [cytosol]
   Genes: EGCKKBID_01859

268. 2-Acyl-sn-glycero-3-phosphoglycerol (n-C12:0) transporter via facilitated diffusion (periplasm)
   2-Acyl-sn-glycero-3-phosphoglycerol (n-C12:0) [periplasm] → 2-Acyl-sn-glycero-3-phosphoglycerol (n-C12:0) [cytosol]
   Genes: EGCKKBID_01859

269. Phosphatidate transport via ABC system (n-C14:1, periplasm)
   1,2-ditetradec-7-enoyl-sn-glycerol 3-phosphate [cytosol] + ATP(4-) [cytosol] + H2O [cytosol] → 1,2-ditetradec-7-enoyl-sn-glycerol 3-phosphate [periplasm] + ADP(3-) [cytosol] + hydron [cytosol] + phosphate [cytosol]
   Genes: EGCKKBID_04521

270. Phosphatidate transport via ABC system (n-C16:1, periplasm)
   1,2-dihexadec-9-enoyl-sn-glycerol 3-phosphate [cytosol] + ATP(4-) [cytosol] + H2O [cytosol] → 1,2-dihexadec-9-enoyl-sn-glycerol 3-phosphate [periplasm] + ADP(3-) [cytosol] + hydron [cytosol] + phosphate [cytosol]
   Genes: EGCKKBID_04521

271. Phosphatidate transport via ABC system (n-C18:0, periplasm)
   1,2-dioctadecanoyl-sn-glycerol 3-phosphate [cytosol] + ATP(4-) [cytosol] + H2O [cytosol] → 1,2-dioctadecanoyl-sn-glycerol 3-phosphate [periplasm] + ADP(3-) [cytosol] + hydron [cytosol] + phosphate [cytosol]
   Genes: EGCKKBID_04521

272. Phosphatidylethanolamine transport via ABC system (n-C12:0, periplasm)
   Phosphatidylethanolamine (didodecanoyl, n-C12:0) [cytosol] + ATP(4-) [cytosol] + H2O [cytosol] → Phosphatidylethanolamine (didodecanoyl, n-C12:0) [periplasm] + ADP(3-) [cytosol] + hydron [cytosol] + phosphate [cytosol]
   Genes: EGCKKBID_04521

273. phosphatidylethanolamine transport via ABC system (n-C18:0, periplasm)
   ATP(4-) [cytosol] + H2O [cytosol] + 1,2-distearoylphosphatidylethanolamine zwitterion [cytosol] → ADP(3-) [cytosol] + hydron [cytosol] + 1,2-distearoylphosphatidylethanolamine zwitterion [periplasm] + phosphate [cytosol]
   Genes: EGCKKBID_04521

274. Thiol:disulfide reductase (DsbC)
   Protein disulfide isomerase II (oxidized) [periplasm] + Fused thiol:disulfide interchange protein (reduced) [cytosol] → Protein disulfide isomerase II (reduced) [periplasm] + Fused thiol:disulfide interchange protein (oxidized) [cytosol]
   Genes: EGCKKBID_01899 and EGCKKBID_03210

275. L-Cysteinylglycine (Cys-Gly) transport via ABC system (periplasm)
   ATP(4-) [cytosol] + L-cysteinylglycine zwitterion [periplasm] + H2O [cytosol] → ADP(3-) [cytosol] + L-cysteinylglycine zwitterion [cytosol] + hydron [cytosol] + phosphate [cytosol]
   Genes: EGCKKBID_02556 and EGCKKBID_02554 and EGCKKBID_02555 and EGCKKBID_02552 and EGCKKBID_02553

276. 2-Acyl-sn-glycero-3-phosphoethanolamine (n-C18:1) transporter via facilitated diffusion (periplasm)
   2-Acyl-sn-glycero-3-phosphoethanolamine (n-C18:1) [periplasm] → 2-Acyl-sn-glycero-3-phosphoethanolamine (n-C18:1) [cytosol]
   Genes: EGCKKBID_01859

277. 2-Acyl-sn-glycero-3-phosphatidate (n-C14:0) transporter via facilitated diffusion (periplasm)
   2-tetradecanoyl-sn-glycerol 3-phosphate [periplasm] → 2-tetradecanoyl-sn-glycerol 3-phosphate [cytosol]
   Genes: EGCKKBID_01859

278. 2-Acyl-sn-glycero-3-phosphatidate (n-C16:0) transporter via facilitated diffusion (periplasm)
   2-hexadecanoyl-sn-glycerol 3-phosphate [periplasm] → 2-hexadecanoyl-sn-glycerol 3-phosphate [cytosol]
   Genes: EGCKKBID_01859

279. 2-Acyl-sn-glycero-3-phosphatidate (n-C18:0) transporter via facilitated diffusion (periplasm)
   2-octadecanoyl-sn-glycerol 3-phosphate [periplasm] → 2-octadecanoyl-sn-glycerol 3-phosphate [cytosol]
   Genes: EGCKKBID_01859

280. 2-Acyl-sn-glycero-3-phosphatidate (n-C14:1) transporter via facilitated diffusion (periplasm)
   2-tetradec-7-enoyl-sn-glycerol 3-phosphate [periplasm] → 2-tetradec-7-enoyl-sn-glycerol 3-phosphate [cytosol]
   Genes: EGCKKBID_01859

281. Phosphatidylethanolamine transport via ABC system (n-C18:1, periplasm)
   Phosphatidylethanolamine (dioctadec-11-enoyl, n-C18:1) [cytosol] + ATP(4-) [cytosol] + H2O [cytosol] → Phosphatidylethanolamine (dioctadec-11-enoyl, n-C18:1) [periplasm] + ADP(3-) [cytosol] + hydron [cytosol] + phosphate [cytosol]
   Genes: EGCKKBID_04521

282. 1,2 diacylglycerol transport via flipping (periplasm to cytoplasm, n-C16:1)
   1,2-di-palmitoleoyl-2-sn-glycerol [periplasm] → 1,2-di-palmitoleoyl-2-sn-glycerol [cytosol]

283. 1,2 diacylglycerol transport via flipping (periplasm to cytoplasm, n-C18:1)
   1,2-di-[(11Z)-octadecenoyl]glycerol [periplasm] → 1,2-di-[(11Z)-octadecenoyl]glycerol [cytosol]

284. Thiol:disulfide reductase (DsbG)
   Fused thiol:disulfide interchange protein (reduced) [cytosol] + Periplasmic disulfide isomerase/thiol-disulphide oxidase (oxidized) [periplasm] → Fused thiol:disulfide interchange protein (oxidized) [cytosol] + Periplasmic disulfide isomerase/thiol-disulphide oxidase (reduced) [periplasm]
   Genes: EGCKKBID_04128 and EGCKKBID_03210

285. Na+/Propionate symporter (periplasm)
   sodium(1+) [periplasm] + propionate [periplasm] → sodium(1+) [cytosol] + propionate [cytosol]
   Genes: EGCKKBID_04607

286. D-xylonate reversible tranposrt (periplasm)
   D-xylonate [periplasm] ⇌ D-xylonate [cytosol]

287. 2-Deoxy-D-glucose transport via PEP:Pyr PTS (periplasm)
   2-deoxy-D-glucopyranose [periplasm] + phosphonatoenolpyruvate [cytosol] → 2-deoxy-D-glucopyranose 6-phosphate(2-) [cytosol] + pyruvate [cytosol]
   Genes: EGCKKBID_01466 and EGCKKBID_00720 and EGCKKBID_00722 and EGCKKBID_01467 and EGCKKBID_00721

288. arbutin transport via PEP:Pyr PTS (periplasm)
   hydroquinone O-beta-D-glucopyranoside [periplasm] + phosphonatoenolpyruvate [cytosol] → arbutin 6-phosphate(2-) [cytosol] + pyruvate [cytosol]
   Genes: EGCKKBID_02739 and EGCKKBID_01467 and EGCKKBID_01466

289. pyridoxal import
   pyridoxal [periplasm] → pyridoxal [cytosol]

290. pyridoxine import
   pyridoxine [periplasm] → pyridoxine [cytosol]

291. pyridoxamine import
   pyridoxaminium(1+) [periplasm] → pyridoxaminium(1+) [cytosol]

292. chitobiose transport via PEP:Pyr PTS (periplasm)
   N,N'-diacetylchitobiose [periplasm] + phosphonatoenolpyruvate [cytosol] → diacetylchitobiose-6'-phosphate(2-) [cytosol] + pyruvate [cytosol]
   Genes: (EGCKKBID_00647 and EGCKKBID_00646 and EGCKKBID_00645) and EGCKKBID_01466 and EGCKKBID_01467

293. F- efflux transport
   fluoride [cytosol] → fluoride [periplasm]
   Genes: EGCKKBID_04147

294. Quinate transport (periplasm)
   (-)-quinic acid [periplasm] ⇌ (-)-quinic acid [cytosol]

295. sn-Glycerol 2-phosphate transport via ABC system (periplasm)
   ATP(4-) [cytosol] + glycerol 2-phosphate(2-) [periplasm] + H2O [cytosol] → ADP(3-) [cytosol] + glycerol 2-phosphate(2-) [cytosol] + hydron [cytosol] + phosphate [cytosol]
   Genes: EGCKKBID_02447 and EGCKKBID_02450 and EGCKKBID_02448 and EGCKKBID_02449

296. cystine efflux transport
   L-cystine [cytosol] → L-cystine [periplasm]
   Genes: EGCKKBID_02978

297. FAD transporter, periplasm
   FAD [cytosol] → FAD [periplasm]
   Genes: EGCKKBID_00956

298. Transport of poly-?-1,6-N-acetyl-D-glucosamine (poly-?-1,6-N-acetyl-D-glucosamine synthase)
   Poly-?-1,6-N-acetyl-D-glucosamine [cytosol] → Poly-?-1,6-N-acetyl-D-glucosamine [periplasm]
   Genes: EGCKKBID_04612 and EGCKKBID_04613

299. pseudouridine transport via permease
   pseudouridine [periplasm] → pseudouridine [cytosol]
   Genes: EGCKKBID_01162

300. Methane Transport(periplasm)
   methane [cytosol] → methane [periplasm]

301. FMN transporter, periplasm
   FMN [cytosol] → FMN [periplasm]
   Genes: EGCKKBID_00956

302. copper transport out via permease (no H+)
   copper(1+) [cytosol] → copper(1+) [periplasm]
   Genes: EGCKKBID_02295 or EGCKKBID_04007 or EGCKKBID_00360 or EGCKKBID_04088 or EGCKKBID_03234 or EGCKKBID_01927 or EGCKKBID_04332

303. CO2 transporter via diffusion (periplasm)
   CO2 [periplasm] ⇌ CO2 [cytosol]
   Genes: GAP

304. acetaldehyde reversible transport (periplasm)
   acetaldehyde [periplasm] ⇌ acetaldehyde [cytosol]
   Genes: GAP

305. formaldehyde transport via diffusion (periplasm)
   formaldehyde [periplasm] ⇌ formaldehyde [cytosol]
   Genes: GAP

306. Galactitol transport via PEP:Pyr PTS (periplasm)
   galactitol [periplasm] + phosphonatoenolpyruvate [cytosol] → galactitol 1-phosphate(2-) [cytosol] + pyruvate [cytosol]
   Genes: GAP

307. arsenite efflux via ATP hydrolysis (periplasm), EC 3.6.3.16
   arsenite(3-) [cytosol] + ATP(4-) [cytosol] + H2O [cytosol] → ADP(3-) [cytosol] + arsenite(3-) [periplasm] + hydron [cytosol] + phosphate [cytosol]
   Genes: GAP

308. h2s transport (periplasm)
   hydrogen sulfide [cytosol] → hydrogen sulfide [periplasm]
   Genes: GAP

309. hydrogen transport diffusion (periplasm)
   dihydrogen [periplasm] ⇌ dihydrogen [cytosol]
   Genes: GAP

310. Methanol reversible transport via diffusion (periplasm)
   methanol [periplasm] ⇌ methanol [cytosol]
   Genes: GAP

311. ethanol reversible transport via diffusion (periplasm)
   ethanol [periplasm] ⇌ ethanol [cytosol]
   Genes: GAP

312. Dimethyl sulfoxide transport via diffusion (periplasm)
   dimethyl sulfoxide [periplasm] ⇌ dimethyl sulfoxide [cytosol]
   Genes: GAP

313. Na+/ 2,3-Dioxo-L-gulonate symport (periplasm)
   2,3-diketogulonate [periplasm] + sodium(1+) [periplasm] → 2,3-diketogulonate [cytosol] + sodium(1+) [cytosol]
   Genes: GAP

314. 2,3-dihydroxypropane 1-sulfonate transporter
   3-sulfopropanediol(1-) [cytosol] → 3-sulfopropanediol(1-) [periplasm]
   Genes: GAP

315. sulfoquinovose transporter
   6-sulfo-alpha-D-quinovose(1-) [periplasm] → 6-sulfo-alpha-D-quinovose(1-) [cytosol]
   Genes: GAP

316. methylpshophonic acid abc transporter
   ATP(4-) [cytosol] + H2O [cytosol] + methylphosphonate(1-) [periplasm] → ADP(3-) [cytosol] + hydron [cytosol] + methylphosphonate(1-) [cytosol] + phosphate [cytosol]
   Genes: GAP

317. L-valine transport via ABC system (periplasm)
   ATP(4-) [cytosol] + H2O [cytosol] + L-valine zwitterion [periplasm] → ADP(3-) [cytosol] + hydron [cytosol] + phosphate [cytosol] + L-valine zwitterion [cytosol]
   Genes: EGCKKBID_02454 and EGCKKBID_02453 and EGCKKBID_02459 and EGCKKBID_02452 and EGCKKBID_02451

318. L-valine transport out via proton antiport (periplasm)
   hydron [periplasm] + L-valine zwitterion [cytosol] → hydron [cytosol] + L-valine zwitterion [periplasm]
   Genes: (EGCKKBID_01669 and EGCKKBID_01668) or EGCKKBID_03215

319. L-valine reversible transport via proton symport (periplasm)
   hydron [periplasm] + L-valine zwitterion [periplasm] → hydron [cytosol] + L-valine zwitterion [cytosol]
   Genes: EGCKKBID_03944

320. L-alanine transport via ABC system (periplasm)
   L-alanine [periplasm] + ATP(4-) [cytosol] + H2O [cytosol] → ADP(3-) [cytosol] + L-alanine [cytosol] + hydron [cytosol] + phosphate [cytosol]
   Genes: EGCKKBID_02451 and EGCKKBID_02453 and EGCKKBID_02452 and EGCKKBID_02459 and EGCKKBID_02454

321. L-alanine export via facilited diffusion
   L-alanine [cytosol] → L-alanine [periplasm]
   Genes: EGCKKBID_01657

322. L-alanine transport in via sodium symport (periplasm)
   L-alanine [periplasm] + sodium(1+) [periplasm] → L-alanine [cytosol] + sodium(1+) [cytosol]
   Genes: EGCKKBID_03545

323. L-alanine transport in via proton symport (periplasm)
   L-alanine [periplasm] + hydron [periplasm] → L-alanine [cytosol] + hydron [cytosol]
   Genes: EGCKKBID_03291 or EGCKKBID_03204

324. L-cysteine uptake via ABC system (periplasm), EC 3.6.3.21
   ATP(4-) [cytosol] + L-cysteine zwitterion [periplasm] + H2O [cytosol] → ADP(3-) [cytosol] + L-cysteine zwitterion [cytosol] + hydron [cytosol] + phosphate [cytosol]
   Genes: EGCKKBID_00878 and EGCKKBID_00880 and EGCKKBID_00877

325. L-cysteine export via ABC system (cytoplasm to periplasm), EC 3.6.3.21
   ATP(4-) [cytosol] + L-cysteine zwitterion [cytosol] + H2O [cytosol] → ADP(3-) [cytosol] + L-cysteine zwitterion [periplasm] + hydron [cytosol] + phosphate [cytosol]
   Genes: EGCKKBID_04392 and EGCKKBID_04391

326. L-cysteine export via facilitated transport
   L-cysteine zwitterion [cytosol] → L-cysteine zwitterion [periplasm]
   Genes: EGCKKBID_01605 or EGCKKBID_00478

327. L-leucine transport via ABC system (periplasm)
   ATP(4-) [cytosol] + H2O [cytosol] + L-leucine zwitterion [periplasm] → ADP(3-) [cytosol] + hydron [cytosol] + L-leucine zwitterion [cytosol] + phosphate [cytosol]
   Genes: (EGCKKBID_02452 and EGCKKBID_02459 and EGCKKBID_02454 and EGCKKBID_02451 and EGCKKBID_02453) or (EGCKKBID_02455 and EGCKKBID_02453 and EGCKKBID_02452 and EGCKKBID_02454 and EGCKKBID_02451)

328. L-leucine transport out via proton antiport (periplasm)
   hydron [periplasm] + L-leucine zwitterion [cytosol] → hydron [cytosol] + L-leucine zwitterion [periplasm]
   Genes: EGCKKBID_00706 or EGCKKBID_03215

329. L-leucine reversible transport via proton symport (periplasm)
   hydron [periplasm] + L-leucine zwitterion [periplasm] → hydron [cytosol] + L-leucine zwitterion [cytosol]
   Genes: EGCKKBID_03944

330. L-methionine transport via ABC system (periplasm)
   ATP(4-) [cytosol] + H2O [cytosol] + L-methionine [periplasm] → ADP(3-) [cytosol] + hydron [cytosol] + L-methionine [cytosol] + phosphate [cytosol]
   Genes: EGCKKBID_03748 and EGCKKBID_03747 and EGCKKBID_03749

331. L-methionine tranport out via proton antiport (periplasm)
   hydron [periplasm] + L-methionine [cytosol] → hydron [cytosol] + L-methionine [periplasm]
   Genes: EGCKKBID_00706 or EGCKKBID_03215

332. L-serine via sodium symport (periplasm)
   sodium(1+) [periplasm] + L-serine [periplasm] → sodium(1+) [cytosol] + L-serine [cytosol]
   Genes: EGCKKBID_02102

333. L-serine export via facilitated transport
   L-serine [cytosol] → L-serine [periplasm]
   Genes: EGCKKBID_00478

334. L-serine reversible transport via proton symport (periplasm)
   hydron [periplasm] + L-serine [periplasm] → hydron [cytosol] + L-serine [cytosol]
   Genes: EGCKKBID_01785 or EGCKKBID_02130

335. L-isoleucine transport via ABC system (periplasm)
   ATP(4-) [cytosol] + H2O [cytosol] + L-isoleucine zwitterion [periplasm] → ADP(3-) [cytosol] + hydron [cytosol] + L-isoleucine zwitterion [cytosol] + phosphate [cytosol]
   Genes: EGCKKBID_02453 and EGCKKBID_02452 and EGCKKBID_02459 and EGCKKBID_02454 and EGCKKBID_02451

336. L-isoleucine transport out via proton antiport (periplasm)
   hydron [periplasm] + L-isoleucine zwitterion [cytosol] → hydron [cytosol] + L-isoleucine zwitterion [periplasm]
   Genes: EGCKKBID_03215

337. L-isoleucine reversible transport via proton symport (periplasm)
   hydron [periplasm] + L-isoleucine zwitterion [periplasm] → hydron [cytosol] + L-isoleucine zwitterion [cytosol]
   Genes: EGCKKBID_03944

338. spermidine transport via ABC system (periplasm), EC 3.6.3.31
   ATP(4-) [cytosol] + H2O [cytosol] + spermidine(3+) [periplasm] → ADP(3-) [cytosol] + hydron [cytosol] + phosphate [cytosol] + spermidine(3+) [cytosol]
   Genes: (EGCKKBID_04707 and EGCKKBID_04709 and EGCKKBID_04708 and EGCKKBID_04710) or (EGCKKBID_00415 and EGCKKBID_00414 and EGCKKBID_00413 and EGCKKBID_00412)

339. spermidine transport out via proton antiport (periplasm)
   hydron [periplasm] + spermidine(3+) [cytosol] → hydron [cytosol] + spermidine(3+) [periplasm]
   Genes: EGCKKBID_00509 and EGCKKBID_00508

340. Reduced glutathione via ABC system (periplasm)
   ATP(4-) [cytosol] + glutathionate(1-) [periplasm] + H2O [cytosol] → ADP(3-) [cytosol] + glutathionate(1-) [cytosol] + hydron [cytosol] + phosphate [cytosol]
   Genes: EGCKKBID_04354 and EGCKKBID_04353 and EGCKKBID_04352 and EGCKKBID_04355

341. glutathione export via ABC system (cytoplasm to periplasm)
   ATP(4-) [cytosol] + glutathionate(1-) [cytosol] + H2O [cytosol] → ADP(3-) [cytosol] + glutathionate(1-) [periplasm] + hydron [cytosol] + phosphate [cytosol]
   Genes: EGCKKBID_04391 and EGCKKBID_04392

342. glycine transport in via sodium symport (periplasm)
   glycine [periplasm] + sodium(1+) [periplasm] → glycine [cytosol] + sodium(1+) [cytosol]
   Genes: EGCKKBID_03545

343. glycine transport via facillitated diffusion
   glycine [cytosol] ⇌ glycine [periplasm]
   Genes: EGCKKBID_02960

344. glycine transport in via proton symport (periplasm)
   glycine [periplasm] + hydron [periplasm] → glycine [cytosol] + hydron [cytosol]
   Genes: EGCKKBID_03291

345. beta-alanine transport in via proton symport (periplasm)
   beta-alanine [periplasm] + hydron [periplasm] → beta-alanine [cytosol] + hydron [cytosol]
   Genes: EGCKKBID_03291

346. D-alanine transport in via proton symport (periplasm)
   D-alanine [periplasm] + hydron [periplasm] → D-alanine [cytosol] + hydron [cytosol]
   Genes: EGCKKBID_03291

347. L-galactonate transport via proton symport (periplasm)
   L-galactonate [periplasm] + hydron [periplasm] → L-galactonate [cytosol] + hydron [cytosol]
   Genes: EGCKKBID_03491

348. thymine transport out via proton antiport (periplasm)
   hydron [periplasm] + thymine [cytosol] → hydron [cytosol] + thymine [periplasm]

349. ethanolamine transport in via proton symport
   ethanolaminium(1+) [periplasm] + hydron [periplasm] → ethanolaminium(1+) [cytosol] + hydron [cytosol]

350. L-alanyl-L-glutamate transport in via proton symport (periplasm)
   L-alanyl-L-glutamate(1-) [periplasm] + hydron [periplasm] → L-alanyl-L-glutamate(1-) [cytosol] + hydron [cytosol]
   Genes: EGCKKBID_00545 or EGCKKBID_02497 or EGCKKBID_03204 or EGCKKBID_04226

351. L-alanyl-D-glutamate transport in via proton symport (periplasm)
   L-alanyl-D-glutamate(1-) [periplasm] + hydron [periplasm] → L-alanyl-D-glutamate(1-) [cytosol] + hydron [cytosol]
   Genes: EGCKKBID_04226 or EGCKKBID_00545 or EGCKKBID_02497 or EGCKKBID_03204

352. Biotin transport via proton symport (periplasm)
   biotinate [periplasm] + hydron [periplasm] → biotinate [cytosol] + hydron [cytosol]

353. D-tartrate transport via proton symport (3 H) (periplasm)
   3 hydron [periplasm] + D-tartrate(2-) [periplasm] → 3 hydron [cytosol] + D-tartrate(2-) [cytosol]
   Genes: EGCKKBID_03188

354. quorum signal AI-2 exporter
   (2R,4S)-2-methyltetrahydrofuran-2,3,3,4-tetrol [cytosol] → (2R,4S)-2-methyltetrahydrofuran-2,3,3,4-tetrol [periplasm]
   Genes: EGCKKBID_00510

355. autoinducer-2 ABC transporter
   ATP(4-) [cytosol] + H2O [cytosol] + (2R,4S)-2-methyltetrahydrofuran-2,3,3,4-tetrol [periplasm] → ADP(3-) [cytosol] + hydron [cytosol] + (2R,4S)-2-methyltetrahydrofuran-2,3,3,4-tetrol [cytosol] + phosphate [cytosol]
   Genes: GAP

356. cholate transport via proton antiport
   Cholate c [cytosol] + hydron [periplasm] → Cholate c [periplasm] + hydron [cytosol]
   Genes: EGCKKBID_03476

357. 4-hydroxybenzoate transport out via antiporter
   4-hydroxybenzoate [cytosol] + hydron [periplasm] → 4-hydroxybenzoate [periplasm] + hydron [cytosol]
   Genes: EGCKKBID_02239 and EGCKKBID_02240

358. Indole transport via proton symport, irreversible (periplasm)
   hydron [periplasm] + 3H-indole [periplasm] → hydron [cytosol] + 3H-indole [cytosol]
   Genes: EGCKKBID_02168

359. 1-O-methyl-Beta-D-glucuronate transport via proton symport (periplasm)
   1-O-methyl-Beta-D-glucuronate [periplasm] + hydron [periplasm] → 1-O-methyl-Beta-D-glucuronate [cytosol] + hydron [cytosol]
   Genes: EGCKKBID_00526

360. uric acid transporter
   hydron [periplasm] + 7H-purine-2,6,8-triol [periplasm] → hydron [cytosol] + 7H-purine-2,6,8-triol [cytosol]
   Genes: EGCKKBID_01893

361. D-xylose transport in via proton symport (periplasm)
   hydron [periplasm] + D-xylopyranose [periplasm] → hydron [cytosol] + D-xylopyranose [cytosol]
   Genes: GAP

362. L-xylulose transport in via proton symport (periplasm)
   hydron [periplasm] + L-xylulose [periplasm] → hydron [cytosol] + L-xylulose [cytosol]
   Genes: GAP

363. Cyanate transport via proton symport (periplasm)
   cyanate [periplasm] + hydron [periplasm] → cyanate [cytosol] + hydron [cytosol]
   Genes: GAP

364. Fructoselysine transport via proton symport (periplasm)
   fructosyllysine(1+) [periplasm] + hydron [periplasm] → fructosyllysine(1+) [cytosol] + hydron [cytosol]
   Genes: GAP

365. psicoselysine transport via proton symport (periplasm)
   hydron [periplasm] + psicosyllysine(1+) [periplasm] → hydron [cytosol] + psicosyllysine(1+) [cytosol]
   Genes: GAP

Subsystem: Transport, Inner Membrane